# Microbial metabolism in diverse environments - Mycobacterium marseillense (part 1 of 3)
KEGG pathway mmal01120
Organism: Mycobacterium marseillense (Prokaryotes > Bacteria > Actinomycetota > Mycobacterium)
Projected from a reference pathway through KEGG orthologs, so not all of it need apply to this organism.
Class: Pathway map

[Pentose phosphate pathway (Pentose phosphate cycle) (module M00004, complete in this genome)]
1. beta-D-Glucose 6-phosphate <=> D-Glucono-1,5-lactone 6-phosphate. beta-D-Glucose 6-phosphate + NADP+ <=> D-Glucono-1,5-lactone 6-phosphate + NADPH + H+ (R02736, EC 1.1.1.363, 1.1.1.49). Catalysed by glucose-6-phosphate 1-dehydrogenase: CKJ54_05605, zwf (CKJ54_11525), CKJ54_14805. Alternatively: beta-D-Glucose 6-phosphate + NAD+ <=> D-Glucono-1,5-lactone 6-phosphate + NADH + H+ (R10907, EC 1.1.1.363). Catalysed by glucose-6-phosphate 1-dehydrogenase: CKJ54_05605, zwf, CKJ54_14805.
2. D-Glucono-1,5-lactone 6-phosphate <=> 6-Phospho-D-gluconate. D-Glucono-1,5-lactone 6-phosphate + H2O <=> 6-Phospho-D-gluconate (R02035, EC 3.1.1.31). Catalysed by 6-phosphogluconolactonase: pgl (CKJ54_14815).
3. 6-Phospho-D-gluconate <=> D-Ribulose 5-phosphate. 6-Phospho-D-gluconate + NADP+ <=> D-Ribulose 5-phosphate + CO2 + NADPH + H+ (R01528, EC 1.1.1.44). Catalysed by 6-phosphogluconate dehydrogenase: gnd (CKJ54_05610), CKJ54_12245. Alternatively: 6-Phospho-D-gluconate + NAD+ <=> D-Ribulose 5-phosphate + CO2 + NADH + H+ (R10221, EC 1.1.1.343). Catalysed by 6-phosphogluconate dehydrogenase: gnd, CKJ54_12245.
4. D-Ribulose 5-phosphate <=> D-Xylulose 5-phosphate (R01529, EC 5.1.3.1). Catalysed by ribulose-phosphate 3-epimerase: rpe (CKJ54_14970).
5. From the product of step 3: D-Ribulose 5-phosphate <=> D-Ribose 5-phosphate. D-Ribose 5-phosphate <=> D-Ribulose 5-phosphate (R01056, EC 5.3.1.6). Catalysed by ribose 5-phosphate isomerase B: CKJ54_07580.
6. D-Ribose 5-phosphate + D-Xylulose 5-phosphate <=> Sedoheptulose 7-phosphate + D-Glyceraldehyde 3-phosphate. Sedoheptulose 7-phosphate + D-Glyceraldehyde 3-phosphate <=> D-Ribose 5-phosphate + D-Xylulose 5-phosphate (R01641, EC 2.2.1.1). Catalysed by transketolase: CKJ54_14795.
7. Sedoheptulose 7-phosphate + D-Glyceraldehyde 3-phosphate <=> D-Erythrose 4-phosphate + D-Fructose 6-phosphate (R08575, EC 2.2.1.2). Catalysed by transaldolase: tal (CKJ54_14655), tal (CKJ54_14800).
8. D-Erythrose 4-phosphate + D-Xylulose 5-phosphate <=> D-Fructose 6-phosphate + D-Glyceraldehyde 3-phosphate. D-Fructose 6-phosphate + D-Glyceraldehyde 3-phosphate <=> D-Erythrose 4-phosphate + D-Xylulose 5-phosphate (R01067, EC 2.2.1.1). Catalysed by transketolase: CKJ54_14795.
9. D-Fructose 6-phosphate <=> alpha-D-Glucose 6-phosphate. alpha-D-Glucose 6-phosphate <=> D-Fructose 6-phosphate (R13199, EC 5.3.1.9). Catalysed by glucose-6-phosphate isomerase: CKJ54_04655.
10. alpha-D-Glucose 6-phosphate <=> beta-D-Glucose 6-phosphate (R02739, EC 5.3.1.9). Catalysed by glucose-6-phosphate isomerase: CKJ54_04655.

[Trans-cinnamate degradation, trans-cinnamate => acetyl-CoA (module M00545, complete in this genome)]
1. trans-Cinnamate <=> cis-3-(3-Carboxyethenyl)-3,5-cyclohexadiene-1,2-diol. trans-Cinnamate + Oxygen + NADH + H+ <=> cis-3-(3-Carboxyethenyl)-3,5-cyclohexadiene-1,2-diol + NAD+ (R06783, EC 1.14.12.19). Catalysed by 3-phenylpropionate/trans-cinnamate dioxygenase ferredoxin reductase component: CKJ54_10365, CKJ54_12125.
2. cis-3-(3-Carboxyethenyl)-3,5-cyclohexadiene-1,2-diol <=> trans-2,3-Dihydroxycinnamate. Reaction R06785. No gene is listed for this step.
3. From the substrate of step 1: trans-Cinnamate => trans-3-Hydroxycinnamate. Reaction R06781. No gene is listed for this step.
4. trans-3-Hydroxycinnamate <=> trans-2,3-Dihydroxycinnamate. trans-3-Hydroxycinnamate + Oxygen + NADH + H+ <=> trans-2,3-Dihydroxycinnamate + H2O + NAD+ (R06787, EC 1.14.13.127). Catalysed by 3-(3-hydroxy-phenyl)propionate hydroxylase: CKJ54_03675.
5. trans-2,3-Dihydroxycinnamate <=> 2-Hydroxy-6-ketononatrienedioate. trans-2,3-Dihydroxycinnamate + Oxygen <=> 2-Hydroxy-6-ketononatrienedioate (R06788, EC 1.13.11.16). Catalysed by 2,3-dihydroxyphenylpropionate 1,2-dioxygenase: mhpB (CKJ54_03680).
6. 2-Hydroxy-6-ketononatrienedioate <=> 2-Hydroxy-2,4-pentadienoate. 2-Hydroxy-6-ketononatrienedioate + H2O <=> 2-Hydroxy-2,4-pentadienoate + Fumarate (R06789, EC 3.7.1.14). Catalysed by 2-hydroxy-6-oxonona-2,4-dienedioate hydrolase: CKJ54_03670, CKJ54_03965.
7. 2-Hydroxy-2,4-pentadienoate <=> 4-Hydroxy-2-oxopentanoate. 2-Hydroxy-2,4-pentadienoate + H2O <=> 4-Hydroxy-2-oxopentanoate (R02601, EC 4.2.1.80). Catalysed by 2-keto-4-pentenoate hydratase: CKJ54_02600, CKJ54_11440.
8. 4-Hydroxy-2-oxopentanoate <=> Acetaldehyde. Acetaldehyde + Pyruvate <=> 4-Hydroxy-2-oxopentanoate (R00750, EC 4.1.3.39). Catalysed by 4-hydroxy 2-oxovalerate aldolase: dmpG (CKJ54_02610).
9. Acetaldehyde <=> Acetyl-CoA. Acetaldehyde + CoA + NAD+ <=> Acetyl-CoA + NADH + H+ (R00228, EC 1.2.1.10). Catalysed by acetaldehyde dehydrogenase: CKJ54_02605.

[Methylcitrate cycle (module M00982, complete in this genome)]
1. Oxaloacetate + Propanoyl-CoA <=> 2-Methylcitrate. Reaction R00931. No gene is listed for this step.
2. 2-Methylcitrate <=> 2-Methyl-trans-aconitate. Reaction R11263. No gene is listed for this step.
3. 2-Methyl-trans-aconitate <=> (Z)-But-2-ene-1,2,3-tricarboxylate. Reaction R11264. No gene is listed for this step.
Alternative to steps 2-3: 2-Methylcitrate <=> (Z)-But-2-ene-1,2,3-tricarboxylate. 2-Methylcitrate <=> (Z)-But-2-ene-1,2,3-tricarboxylate + H2O (R04424, EC 4.2.1.79). Catalysed by 2-methylcitrate dehydratase: CKJ54_01440.
4. (Z)-But-2-ene-1,2,3-tricarboxylate <=> (2S,3R)-3-Hydroxybutane-1,2,3-tricarboxylate. (2S,3R)-3-Hydroxybutane-1,2,3-tricarboxylate <=> (Z)-But-2-ene-1,2,3-tricarboxylate + H2O (R04425, EC 4.2.1.99). Catalysed by aconitate hydratase A / 2-methylisocitrate dehydratase: acnA (CKJ54_14440).
5. (2S,3R)-3-Hydroxybutane-1,2,3-tricarboxylate <=> Succinate. (2S,3R)-3-Hydroxybutane-1,2,3-tricarboxylate <=> Pyruvate + Succinate (R00409, EC 4.1.3.30). Catalysed by isocitrate/methylisocitrate lyase: CKJ54_11815, CKJ54_21760; methylisocitrate lyase: prpB (CKJ54_01435).
6. Succinate <=> Fumarate. Quinone + Succinate <=> Hydroquinone + Fumarate (R02164, EC 1.3.5.1). Catalysed by succinate dehydrogenase flavoprotein subunit: CKJ54_19900, CKJ54_22960; succinate dehydrogenase iron-sulfur subunit: CKJ54_19905, CKJ54_22965; succinate dehydrogenase cytochrome b subunit: sdhC (CKJ54_19890); succinate dehydrogenase membrane anchor subunit: CKJ54_19895.
7. Fumarate <=> (S)-Malate. (S)-Malate <=> Fumarate + H2O (R01082, EC 4.2.1.2). Catalysed by fumarate hydratase, class II: aspA (CKJ54_05485).
8. (S)-Malate <=> Oxaloacetate. (S)-Malate + NAD+ <=> Oxaloacetate + NADH + H+ (R00342, EC 1.1.1.37). Catalysed by malate dehydrogenase: CKJ54_06275. Alternatively: (S)-Malate + Quinone <=> Oxaloacetate + Hydroquinone (R00361, EC 1.1.5.4). Catalysed by malate dehydrogenase (quinone): mqo (CKJ54_16625).

[Assimilatory sulfate reduction, sulfate => H2S (module M00176, complete in this genome)]
1. Sulfate <=> Adenylyl sulfate. ATP + Sulfate <=> Diphosphate + Adenylyl sulfate (R00529, EC 2.7.7.4). Catalysed by bifunctional enzyme CysN/CysC: cysC (CKJ54_06475); sulfate adenylyltransferase subunit 2: CKJ54_06470; sulfate adenylyltransferase: sat (CKJ54_05990).
2. Adenylyl sulfate <=> 3'-Phosphoadenylyl sulfate. ATP + Adenylyl sulfate <=> ADP + 3'-Phosphoadenylyl sulfate (R00509, EC 2.7.1.25). Catalysed by adenylylsulfate kinase: cysC (CKJ54_05985); bifunctional enzyme CysN/CysC: cysC.
3. 3'-Phosphoadenylyl sulfate <=> Sulfite. Thioredoxin + 3'-Phosphoadenylyl sulfate <=> Thioredoxin disulfide + Sulfite + Adenosine 3',5'-bisphosphate (R02021, EC 1.8.4.8). Catalysed by phosphoadenosine phosphosulfate reductase: CKJ54_07955.
4. Sulfite <=> Hydrogen sulfide. Hydrogen sulfide + 3 NADP+ + 3 H2O <=> Sulfite + 3 NADPH + 3 H+ (R00858, EC 1.8.1.2). Catalysed by sulfite reductase (NADPH) flavoprotein alpha-component: CKJ54_08605, CKJ54_08860. Alternatively: Hydrogen sulfide + 6 Oxidized ferredoxin + 3 H2O <=> Sulfite + 6 Reduced ferredoxin + 6 H+ (R00859, EC 1.8.7.1). Catalysed by sulfite reductase (ferredoxin): CKJ54_07960, CKJ54_09390.

[Dissimilatory nitrate reduction, nitrate => ammonia (module M00530, complete in this genome)]
1. Nitrate <=> Nitrite. Nitrite + Acceptor + H2O <=> Nitrate + Reduced acceptor (R00798, EC 1.7.99.-). Catalysed by nitrate reductase / nitrite oxidoreductase, alpha subunit: CKJ54_05890; nitrate reductase / nitrite oxidoreductase, beta subunit: narH (CKJ54_05895); nitrate reductase gamma subunit: narI (CKJ54_05905). Alternatively: Nitrate + Hydroquinone <=> Nitrite + Quinone + H2O (R09497, EC 1.7.5.1). Catalysed by nitrate reductase / nitrite oxidoreductase, alpha subunit: CKJ54_05890; nitrate reductase / nitrite oxidoreductase, beta subunit: narH; nitrate reductase gamma subunit: narI.
2. Nitrite <=> Ammonia. Ammonia + 3 NAD+ + 2 H2O <=> Nitrite + 3 NADH + 3 H+ (R00787, EC 1.7.1.15). Catalysed by nitrite reductase (NADH) large subunit: CKJ54_22935; nitrite reductase (NADH) small subunit: nirD (CKJ54_22930).

[Phosphate acetyltransferase-acetate kinase pathway, acetyl-CoA => acetate (module M00579, complete in this genome)]
1. Acetyl-CoA <=> Acetyl phosphate. Acetyl-CoA + Orthophosphate <=> CoA + Acetyl phosphate (R00230, EC 2.3.1.8). Catalysed by phosphate acetyltransferase: CKJ54_22210.
2. Acetyl phosphate <=> Acetate. ATP + Acetate <=> ADP + Acetyl phosphate (R00315, EC 2.7.2.1). Catalysed by acetate kinase: CKJ54_22205.

[Reductive citrate cycle (Arnon-Buchanan cycle) (module M00173, partly present)]
1. Acetyl-CoA <=> Pyruvate. 2 Reduced ferredoxin + Acetyl-CoA + CO2 + 2 H+ <=> 2 Oxidized ferredoxin + Pyruvate + CoA (R01196, EC 1.2.7.11). Catalysed by 2-oxoglutarate/2-oxoacid ferredoxin oxidoreductase subunit alpha: CKJ54_07635; 2-oxoglutarate/2-oxoacid ferredoxin oxidoreductase subunit beta: CKJ54_07640.
2. Pyruvate <=> Phosphoenolpyruvate. ATP + Pyruvate + Orthophosphate <=> AMP + Phosphoenolpyruvate + Diphosphate (R00206, EC 2.7.9.1). Catalysed by pyruvate, orthophosphate dikinase: CKJ54_05640.
3. Phosphoenolpyruvate <=> Oxaloacetate. Orthophosphate + Oxaloacetate <=> H2O + Phosphoenolpyruvate + CO2 (R00345, EC 4.1.1.31). Catalysed by phosphoenolpyruvate carboxylase: CKJ54_14840.
Alternative to steps 2-3: Pyruvate <=> Oxaloacetate. ATP + Pyruvate + HCO3- <=> ADP + Orthophosphate + Oxaloacetate (R00344, EC 6.4.1.1). Catalysed by pyruvate carboxylase: CKJ54_01425.
4. Oxaloacetate <=> (S)-Malate. Reaction R00342 (CKJ54_06275), as in step 8 of module M00982.
5. (S)-Malate <=> Fumarate. Reaction R01082 (aspA), as in step 7 of module M00982.
6. Fumarate <=> Succinate. Reaction R02164 (CKJ54_19900, CKJ54_22960, CKJ54_19905, CKJ54_22965, sdhC, CKJ54_19895), as in step 6 of module M00982.
7. Succinate <=> Succinyl-CoA. ATP + Succinate + CoA <=> ADP + Orthophosphate + Succinyl-CoA (R00405, EC 6.2.1.5). Catalysed by succinyl-CoA synthetase alpha subunit: CKJ54_04690; succinyl-CoA synthetase beta subunit: CKJ54_04685.
8. Succinyl-CoA <=> 2-Oxoglutarate. 2 Reduced ferredoxin + Succinyl-CoA + CO2 + 2 H+ <=> 2 Oxidized ferredoxin + 2-Oxoglutarate + CoA (R01197, EC 1.2.7.11, 1.2.7.3). Catalysed by 2-oxoglutarate/2-oxoacid ferredoxin oxidoreductase subunit alpha: CKJ54_07635; 2-oxoglutarate/2-oxoacid ferredoxin oxidoreductase subunit beta: CKJ54_07640.
9. 2-Oxoglutarate <=> Isocitrate. Isocitrate + NADP+ <=> 2-Oxoglutarate + CO2 + NADPH + H+ (R00267, EC 1.1.1.42). Catalysed by isocitrate dehydrogenase: CKJ54_19970, CKJ54_19975.
10. Isocitrate <=> cis-Aconitate. Isocitrate <=> cis-Aconitate + H2O (R01900, EC 4.2.1.3). Catalysed by aconitate hydratase: CKJ54_09845, acnA.
11. cis-Aconitate <=> Citrate. Citrate <=> cis-Aconitate + H2O (R01325, EC 4.2.1.3). Catalysed by aconitate hydratase: CKJ54_09845, acnA.
12. Citrate <=> (3S)-Citryl-CoA. Reaction R01322. No gene is listed for this step.
13. (3S)-Citryl-CoA <=> Oxaloacetate + Acetyl-CoA. Reaction R00354. No gene is listed for this step.

[Reductive pentose phosphate cycle (Calvin cycle) (module M00165, partly present)]
1. CO2 + D-Ribulose 1,5-bisphosphate <=> 3-Phospho-D-glycerate. Reaction R00024. No gene is listed for this step.
2. 3-Phospho-D-glycerate <=> 3-Phospho-D-glyceroyl phosphate. ATP + 3-Phospho-D-glycerate <=> ADP + 3-Phospho-D-glyceroyl phosphate (R01512, EC 2.7.2.3). Catalysed by phosphoglycerate kinase: pgk (CKJ54_14855).
3. 3-Phospho-D-glyceroyl phosphate <=> D-Glyceraldehyde 3-phosphate. D-Glyceraldehyde 3-phosphate + Orthophosphate + NAD+ <=> 3-Phospho-D-glyceroyl phosphate + NADH + H+ (R01061, EC 1.2.1.12). Catalysed by glyceraldehyde 3-phosphate dehydrogenase (phosphorylating): gap (CKJ54_14860).
4. D-Glyceraldehyde 3-phosphate <=> Glycerone phosphate (R01015, EC 5.3.1.1). Catalysed by triosephosphate isomerase (TIM): CKJ54_14850.
5. D-Glyceraldehyde 3-phosphate + Glycerone phosphate <=> D-Fructose 1,6-bisphosphate. D-Fructose 1,6-bisphosphate <=> Glycerone phosphate + D-Glyceraldehyde 3-phosphate (R01068, EC 4.1.2.13). Catalysed by fructose-bisphosphate aldolase, class I: CKJ54_24460; fructose-bisphosphate aldolase, class II: fbaA (CKJ54_22325).
6. D-Fructose 1,6-bisphosphate <=> D-Fructose 6-phosphate. D-Fructose 1,6-bisphosphate + H2O <=> D-Fructose 6-phosphate + Orthophosphate (R00762, EC 3.1.3.11). Catalysed by fructose-1,6-bisphosphatase II: glpX (CKJ54_05490).
7. D-Fructose 6-phosphate + D-Glyceraldehyde 3-phosphate <=> D-Erythrose 4-phosphate + D-Xylulose 5-phosphate. Reaction R01067 (CKJ54_14795), as in step 8 of module M00004.
8. D-Erythrose 4-phosphate + Glycerone phosphate <=> Sedoheptulose 1,7-bisphosphate. Sedoheptulose 1,7-bisphosphate <=> Glycerone phosphate + D-Erythrose 4-phosphate (R01829, EC 4.1.2.13). Catalysed by fructose-bisphosphate aldolase, class I: CKJ54_24460; fructose-bisphosphate aldolase, class II: fbaA.
9. From the product of step 7: D-Erythrose 4-phosphate + D-Fructose 6-phosphate <=> Sedoheptulose 7-phosphate + D-Glyceraldehyde 3-phosphate. Reaction R08575 (tal), as in step 7 of module M00004.
10. From the product of step 8: Sedoheptulose 1,7-bisphosphate <=> Sedoheptulose 7-phosphate. Reaction R01845. No gene is listed for this step.
11. Sedoheptulose 7-phosphate + D-Glyceraldehyde 3-phosphate <=> D-Ribose 5-phosphate + D-Xylulose 5-phosphate. Reaction R01641 (CKJ54_14795), as in step 6 of module M00004.
12. D-Ribose 5-phosphate <=> D-Ribulose 5-phosphate. Reaction R01056 (CKJ54_07580), as in step 5 of module M00004.
13. From the product of step 11: D-Xylulose 5-phosphate <=> D-Ribulose 5-phosphate. Reaction R01529 (rpe), as in step 4 of module M00004.
14. D-Ribulose 5-phosphate <=> D-Ribulose 1,5-bisphosphate. Reaction R01523. No gene is listed for this step.

[F420 biosynthesis, archaea (module M00378, partly present)]
1. 5-Amino-6-(1-D-ribitylamino)uracil <=> 5-Amino-5-(4-hydroxybenzyl)-6-(D-ribitylimino)-5,6-dihydrouracil. 5-Amino-6-(1-D-ribitylamino)uracil + L-Tyrosine + S-Adenosyl-L-methionine <=> 5-Amino-5-(4-hydroxybenzyl)-6-(D-ribitylimino)-5,6-dihydrouracil + Iminoglycine + L-Methionine + 5'-Deoxyadenosine (R12161, EC 2.5.1.147). Catalysed by FO synthase: fbiC (CKJ54_05940).
2. 5-Amino-5-(4-hydroxybenzyl)-6-(D-ribitylimino)-5,6-dihydrouracil <=> 7,8-Didemethyl-8-hydroxy-5-deazariboflavin. 5-Amino-5-(4-hydroxybenzyl)-6-(D-ribitylimino)-5,6-dihydrouracil + S-Adenosyl-L-methionine <=> 7,8-Didemethyl-8-hydroxy-5-deazariboflavin + Ammonia + L-Methionine + 5'-Deoxyadenosine (R12162, EC 4.3.1.32). Catalysed by FO synthase: fbiC.
3. New starting compound: (2S)-2-Phospholactate <=> (2S)-Lactyl-2-diphospho-5'-guanosine. (2S)-2-Phospholactate + GTP <=> (2S)-Lactyl-2-diphospho-5'-guanosine + Diphosphate (R09397, EC 2.7.7.68). Catalysed by 2-phospho-L-lactate/phosphoenolpyruvate guanylyltransferase: cofC (CKJ54_17295).
4. (2S)-Lactyl-2-diphospho-5'-guanosine + 7,8-Didemethyl-8-hydroxy-5-deazariboflavin <=> Coenzyme F420-0. 7,8-Didemethyl-8-hydroxy-5-deazariboflavin + (2S)-Lactyl-2-diphospho-5'-guanosine <=> Coenzyme F420-0 + GMP (R09398, EC 2.7.8.28). Catalysed by LPPG:FO 2-phospho-L-lactate transferase: CKJ54_19475.
5. Coenzyme F420-0 <=> Coenzyme F420-1. Coenzyme F420-0 + GTP + L-Glutamate <=> Coenzyme F420-1 + GDP + Orthophosphate (R09399, EC 6.3.2.31). Catalysed by dehydro coenzyme F420 reductase / coenzyme F420-0:L-glutamate ligase / coenzyme F420-1:gamma-L-glutamate ligase: CKJ54_19480.
6. Coenzyme F420-1 <=> Coenzyme F420. Coenzyme F420-1 + GTP + L-Glutamate <=> Coenzyme F420 + GDP + Orthophosphate (R09400, EC 6.3.2.34). Catalysed by dehydro coenzyme F420 reductase / coenzyme F420-0:L-glutamate ligase / coenzyme F420-1:gamma-L-glutamate ligase: CKJ54_19480.

[Further reactions]
Acetyl-CoA <=> Malonyl-CoA. ATP + Acetyl-CoA + HCO3- <=> ADP + Orthophosphate + Malonyl-CoA (R00742, EC 6.4.1.2). Catalysed by acetyl-CoA/propionyl-CoA/long-chain acyl-CoA carboxylase, biotin carboxylase, biotin carboxyl carrier protein: CKJ54_19670; acetyl-CoA/propionyl-CoA carboxylase carboxyl transferase subunit: CKJ54_09715.
3-Hydroxypropionyl-CoA <=> Propenoyl-CoA. 3-Hydroxypropionyl-CoA <=> Propenoyl-CoA + H2O (R03045, EC 4.2.1.17). Catalysed by enoyl-CoA hydratase: CKJ54_05355, CKJ54_07475, CKJ54_14460, CKJ54_17715; 3-hydroxyacyl-CoA dehydrogenase / enoyl-CoA hydratase / 3-hydroxybutyryl-CoA epimerase: CKJ54_04220.
Propenoyl-CoA <=> Propanoyl-CoA. Propanoyl-CoA + NADP+ <=> Propenoyl-CoA + NADPH + H+ (R00919, EC 1.3.1.-). Catalysed by acrylyl-CoA reductase (NADPH): CKJ54_18385.
Propanoyl-CoA <=> (S)-Methylmalonyl-CoA. ATP + Propanoyl-CoA + HCO3- <=> ADP + Orthophosphate + (S)-Methylmalonyl-CoA (R01859, EC 6.4.1.3). Catalysed by acetyl-CoA/propionyl-CoA/long-chain acyl-CoA carboxylase, biotin carboxylase, biotin carboxyl carrier protein: CKJ54_19670; acetyl-CoA/propionyl-CoA carboxylase carboxyl transferase subunit: CKJ54_09715; propionyl-CoA/long-chain acyl-CoA carboxylase carboxyl transferase subunit: CKJ54_19645; acyl-CoA carboxylase epsilon subunit: CKJ54_19650.
(S)-Methylmalonyl-CoA <=> (R)-Methylmalonyl-CoA. (R)-Methylmalonyl-CoA <=> (S)-Methylmalonyl-CoA (R02765, EC 5.1.99.1). Catalysed by methylmalonyl-CoA/ethylmalonyl-CoA epimerase: mce (CKJ54_06785).
(R)-Methylmalonyl-CoA <=> Succinyl-CoA (R00833, EC 5.4.99.2). Catalysed by methylmalonyl-CoA mutase: CKJ54_14320, mutA (CKJ54_14325); methylmalonyl-CoA mutase, N-terminal domain: CKJ54_03555; methylmalonyl-CoA mutase, C-terminal domain: CKJ54_03560.
2-Methylfumaryl-CoA <=> 3-Methylfumaryl-CoA (R09283, EC 5.4.1.3). Catalysed by 2-methylfumaryl-CoA isomerase: CKJ54_06925.
4-Hydroxybutyryl-CoA <=> Crotonoyl-CoA. 4-Hydroxybutyryl-CoA <=> Crotonoyl-CoA + H2O (R10782, EC 4.2.1.120). Catalysed by 4-hydroxybutyryl-CoA dehydratase / vinylacetyl-CoA-Delta-isomerase: CKJ54_11700.
Crotonoyl-CoA <=> (S)-3-Hydroxybutanoyl-CoA. (S)-3-Hydroxybutanoyl-CoA <=> Crotonoyl-CoA + H2O (R03026, EC 4.2.1.17). Catalysed by enoyl-CoA hydratase: CKJ54_05355, CKJ54_07475, CKJ54_14460, CKJ54_17715; 3-hydroxyacyl-CoA dehydrogenase / enoyl-CoA hydratase / 3-hydroxybutyryl-CoA epimerase: CKJ54_04220.
(S)-3-Hydroxybutanoyl-CoA <=> Acetoacetyl-CoA. (S)-3-Hydroxybutanoyl-CoA + NAD+ <=> Acetoacetyl-CoA + NADH + H+ (R01975, EC 1.1.1.35). Catalysed by 3-hydroxyacyl-CoA dehydrogenase / enoyl-CoA hydratase / 3-hydroxybutyryl-CoA epimerase: CKJ54_04220.
Acetoacetyl-CoA <=> Acetyl-CoA. 2 Acetyl-CoA <=> CoA + Acetoacetyl-CoA (R00238, EC 2.3.1.16, 2.3.1.9). Catalysed by acetyl-CoA C-acetyltransferase: CKJ54_02500, CKJ54_02550, CKJ54_02655, CKJ54_04215, CKJ54_04500, CKJ54_04695, CKJ54_05370, CKJ54_06790, CKJ54_06920, CKJ54_07040, CKJ54_10340, CKJ54_12135, CKJ54_12890, CKJ54_17915, CKJ54_22990; acetyl-CoA acyltransferase: CKJ54_03630, CKJ54_03865, CKJ54_05750, CKJ54_09190, CKJ54_16495, CKJ54_19175.
(2S)-Ethylmalonyl-CoA <=> (2R)-Ethylmalonyl-CoA (R09979, EC 5.1.99.1). Catalysed by methylmalonyl-CoA/ethylmalonyl-CoA epimerase: mce.
Oxaloacetate + Acetyl-CoA <=> Citrate. Citrate + CoA <=> Acetyl-CoA + H2O + Oxaloacetate (R00351, EC 2.3.3.1). Catalysed by citrate synthase: CKJ54_01430, CKJ54_04400, CKJ54_04415.
Isocitrate <=> Oxalosuccinate. Isocitrate + NADP+ <=> Oxalosuccinate + NADPH + H+ (R01899, EC 1.1.1.42). Catalysed by isocitrate dehydrogenase: CKJ54_19970, CKJ54_19975.
Oxalosuccinate <=> 2-Oxoglutarate. Oxalosuccinate <=> 2-Oxoglutarate + CO2 (R00268, EC 1.1.1.42). Catalysed by isocitrate dehydrogenase: CKJ54_19970, CKJ54_19975.
2-Oxoglutarate <=> L-Glutamate. L-Glutamate + NADP+ + H2O <=> 2-Oxoglutarate + Ammonia + NADPH + H+ (R00248, EC 1.4.1.13). Catalysed by glutamate synthase (NADPH) large chain: CKJ54_00780; glutamate synthase (NADPH) small chain: gltD (CKJ54_00785).
5-Aminopentanoate <=> 5-Oxopentanoate. 5-Aminopentanoate + 2-Oxoglutarate <=> 5-Oxopentanoate + L-Glutamate (R02274, EC 2.6.1.48). Catalysed by 4-aminobutyrate aminotransferase / (S)-3-amino-2-methylpropionate transaminase / 5-aminovalerate transaminase: gabT (CKJ54_15405).
5-Oxopentanoate <=> Glutarate. 5-Oxopentanoate + NAD+ + H2O <=> Glutarate + NADH + H+ (R02401, EC 1.2.1.20). Catalysed by succinate-semialdehyde dehydrogenase / glutarate-semialdehyde dehydrogenase: CKJ54_13190, CKJ54_23105.
Glutaryl-CoA <=> Crotonoyl-CoA. Glutaryl-CoA + Electron-transferring flavoprotein <=> Crotonoyl-CoA + Reduced electron-transferring flavoprotein + CO2 (R02488, EC 1.3.8.6). Catalysed by glutaryl-CoA dehydrogenase: CKJ54_22245.
L-2-Aminoadipate 6-semialdehyde <=> L-2-Aminoadipate (R13037). Catalysed by L-aminoadipate-semialdehyde dehydrogenase: CKJ54_19715.
Glycine <=> L-Serine. 5,10-Methylenetetrahydrofolate + Glycine + H2O <=> Tetrahydrofolate + L-Serine (R00945, EC 2.1.2.1). Catalysed by glycine hydroxymethyltransferase: CKJ54_05450.
D-Glycerate <=> 2-Phospho-D-glycerate. D-Glycerate + ATP <=> 2-Phospho-D-glycerate + ADP (R08572, EC 2.7.1.165). Catalysed by glycerate 2-kinase: CKJ54_10035.
2-Phospho-D-glycerate <=> Phosphoenolpyruvate. 2-Phospho-D-glycerate <=> Phosphoenolpyruvate + H2O (R00658, EC 4.2.1.11). Catalysed by enolase 1/2/3: eno (CKJ54_05185), CKJ54_24450.
2-(1,2-Epoxy-1,2-dihydrophenyl)acetyl-CoA <=> 2-Oxepin-2(3H)-ylideneacetyl-CoA (R09837, EC 5.3.3.18). Catalysed by 2-(1,2-epoxy-1,2-dihydrophenyl)acetyl-CoA isomerase: CKJ54_06970, CKJ54_08300, CKJ54_08310.
3-Oxo-5,6-dehydrosuberyl-CoA <=> 5-Carboxy-2-pentenoyl-CoA. 3-Oxo-5,6-dehydrosuberyl-CoA + CoA <=> 5-Carboxy-2-pentenoyl-CoA + Acetyl-CoA (R09839, EC 2.3.1.223). Catalysed by 2-(1,2-epoxy-1,2-dihydrophenyl)acetyl-CoA isomerase: CKJ54_06970, CKJ54_08300, CKJ54_08310.
5-Carboxy-2-pentenoyl-CoA <=> (3S)-3-Hydroxyadipyl-CoA. 5-Carboxy-2-pentenoyl-CoA + H2O <=> (3S)-3-Hydroxyadipyl-CoA (R06942, EC 4.2.1.17). Catalysed by enoyl-CoA hydratase: CKJ54_05355, CKJ54_07475, CKJ54_14460, CKJ54_17715; 3-hydroxyacyl-CoA dehydrogenase / enoyl-CoA hydratase / 3-hydroxybutyryl-CoA epimerase: CKJ54_04220.
(3S)-3-Hydroxyadipyl-CoA <=> 3-Oxoadipyl-CoA. (3S)-3-Hydroxyadipyl-CoA + NAD+ <=> 3-Oxoadipyl-CoA + NADH + H+ (R06941, EC 1.1.1.157, 1.1.1.35). Catalysed by 3-hydroxybutyryl-CoA dehydrogenase: CKJ54_21755; 3-hydroxyacyl-CoA dehydrogenase / enoyl-CoA hydratase / 3-hydroxybutyryl-CoA epimerase: CKJ54_04220.
3-Oxoadipyl-CoA <=> Succinyl-CoA. Succinyl-CoA + Acetyl-CoA <=> CoA + 3-Oxoadipyl-CoA (R00829, EC 2.3.1.16). Catalysed by acetyl-CoA acyltransferase: CKJ54_03630, CKJ54_03865, CKJ54_05750, CKJ54_09190, CKJ54_16495, CKJ54_19175.
